One subsystem of modelS_change4_glutamate_glutamine_130917_rev_GLUDxi_GLUDyi (tjasakumelj/gem_sco), a genome-scale metabolic model of Streptomyces coelicolor A3(2): 7 reactions and 17 genes.
The model file names no subsystems; reactions are grouped by the subsystem or pathway that their identifiers have in BiGG, VMH, KEGG or MetaCyc, so a group may be only a fragment of its pathway.

1. alanyl aminopeptidase (cys-gly), EC 3.4.11.1, 3.4.11.2, 3.4.11.23
   H2O + Cys-Gly -> Glycine + L-Cysteine  (cytoplasm)
   Genes: SCO2018 or SCO2635 or SCO2643

2. Cysteine Desulfhydrase, EC 4.4.1.1, 4.4.1.28, 4.4.1.8
   H2O + L-Cysteine -> Ammonium + Pyruvate + Hydrogen sulfide  (cytoplasm)
   Genes: SCO0435 or SCO0731 or SCO3920

3. cysteine synthase, EC 2.5.1.47, 2.5.1.65
   Hydrogen sulfide + O-Acetyl-L-serine -> H+ + Acetate + L-Cysteine  (cytoplasm)
   Genes: SCO0992 or SCO1028 or SCO2910

4. Sulfate adenyltransferase, EC 2.7.7.4
   H2O + ATP + GTP + Sulfate -> Diphosphate + Phosphate + GDP + Adenosine 5'-phosphosulfate  (cytoplasm)
   Genes: SCO6097 and SCO6098

5. adenylyl-sulfate kinase, EC 2.7.1.25
   ATP + Adenosine 5'-phosphosulfate -> H+ + ADP + 3'-Phosphoadenylyl sulfate  (cytoplasm)
   Genes: SCO6099

6. phosphoadenylyl-sulfate reductase (thioredoxin), EC 1.8.4.8
   3'-Phosphoadenylyl sulfate + Reduced thioredoxin -> 2 H+ + Sulfite + Adenosine 3',5'-bisphosphate + Oxidized thioredoxin  (cytoplasm)
   Genes: SCO6100 and (SCO0885 or SCO3889 or SCO5419 or SCO5438)

7. 3',5'-bisphosphate nucleotidase, EC 3.1.3.7, 3.1.3.97
   H2O + Adenosine 3',5'-bisphosphate -> AMP + Phosphate  (cytoplasm)

Subsystem: Cysteine Metabolism